Terpenoid backbone biosynthesis in Homo sapiens
Subsystem of MCF7_ecModel_deletions_AcCoA (SysBioChalmers/EnzymeConstrained_humanModels), a genome-scale metabolic model of Homo sapiens. It holds 10 reactions and 8 genes.

- acetoacetyl-CoA [mitochondria] + acetyl-CoA [mitochondria] + H2O [mitochondria] + 0.00666134 prot_Q01581 [extracellular] → CoA [mitochondria] + HMG-CoA [mitochondria]. (No1), encoded by HMGCS1.
- farnesyl-PP + 7 isopentenyl-pPP → pmet_HMR_6901 in the cytosol. (arm), encoded by PDSS1 or PDSS2.
- 4-hydroxybenzoate [mitochondria] + all-trans-decaprenyl-diphosphate [mitochondria] + 0.0366188 prot_Q96H96 [extracellular] → 3-decaprenyl-4-hydroxybenzoate [mitochondria] + PPi [mitochondria]. (No1), encoded by COQ2.
- 3-decaprenyl-4-hydroxybenzoate [mitochondria] + H+ [mitochondria] + NADPH [mitochondria] + O2 [mitochondria] + 1.17702e-05 prot_Q9Y2Z9 [extracellular] → 3,4-dihydroxy-5-all-trans-decaprenylbenzoate [mitochondria] + H2O [mitochondria] + NADP+ [mitochondria]. (No1), encoded by COQ6.
- 3,4-dihydroxy-5-all-trans-decaprenylbenzoate [mitochondria] + SAM [mitochondria] + 3.15657e-06 prot_Q9NZJ6 [extracellular] → 3-methoxy-4-hydroxy-5-all-trans-decaprenylbenzoate [mitochondria] + SAH [mitochondria]. (No1), encoded by COQ3.
- 3-methoxy-4-hydroxy-5-all-trans-decaprenylbenzoate → 2-methoxy-6-(all-trans-decaprenyl)phenol + CO2 in the mitochondria. HMR_6906 (EC 4.1.1.-), encoded by PDSS1 or PDSS2.
- 2-methoxy-6-(all-trans-decaprenyl)phenol [mitochondria] + 3 H+ [mitochondria] + NADPH [mitochondria] + O2 [mitochondria] + 1.17702e-05 prot_Q9Y2Z9 [extracellular] → 2-methoxy-6-all trans-decaprenyl-2-methoxy-1,4-benzoquinol [mitochondria] + H2O [mitochondria] + NADP+ [mitochondria]. (No1), encoded by COQ6.
- 2-methoxy-6-all trans-decaprenyl-2-methoxy-1,4-benzoquinol [mitochondria] + SAM [mitochondria] + 3.15657e-06 prot_Q5HYK3 [extracellular] → 6-methoxy-3-methyl-2-all-trans-decaprenyl-1,4-benzoquinol [mitochondria] + SAH [mitochondria]. (No1), encoded by COQ5.
- 6-methoxy-3-methyl-2-all-trans-decaprenyl-1,4-benzoquinol [mitochondria] + H+ [mitochondria] + NADPH [mitochondria] + O2 [mitochondria] + 1.17702e-05 prot_Q99807 [extracellular] → 3-demethylubiquinol-10 [mitochondria] + H2O [mitochondria] + NADP+ [mitochondria]. (No1), encoded by COQ7.
- 3-demethylubiquinol-10 [mitochondria] + SAM [mitochondria] + 3.15657e-06 prot_Q9NZJ6 [extracellular] → 2 H+ [mitochondria] + SAH [mitochondria] + ubiquinol [mitochondria]. (No1), encoded by COQ3.

Genes: PDSS1, PDSS2, HMGCS1, COQ2, COQ6, COQ3, COQ5, COQ7